# Mismatch repair - Sinorhizobium fredii NGR234
KEGG pathway rhi03430
Organism: Sinorhizobium fredii NGR234 (Prokaryotes > Bacteria > Alphaproteobacteria > Sinorhizobium)
Derived from the reference map by orthology, which does not show that the pathway is active here.
Class: Genetic Information Processing > Replication and repair

DNA mismatch repair (MMR) is a highly conserved biological pathway that plays a key role in maintaining genomic stability. MMR corrects DNA mismatches generated during DNA replication, thereby preventing mutations from becoming permanent in dividing cells. MMR also suppresses homologous recombination and was recently shown to play a role in DNA damage signaling. Defects in MMR are associated with genome-wide instability, predisposition to certain types of cancer including HNPCC, resistance to certain chemotherapeutic agents, and abnormalities in meiosis and sterility in mammalian systems. The Escherichia coli MMR pathway has been extensively studied and is well characterized. In E. coli, the mismatch-activated MutS-MutL-ATP complex licenses MutH to incise the nearest unmethylated GATC sequence. UvrD and an exonuclease generate a gap. This gap is filled by pol III and DNA ligase. The GATC sites are then methylated by Dam. Several human MMR proteins have been identified based on their homology to E. coli MMR proteins. These include human homologs of MutS and MutL. Although E. coli MutS and MutL proteins are homodimers, human MutS and MutL homologs are heterodimers. The role of hemimethylated dGATC sites as a signal for strand discrimination is not conserved from E. coli to human. Human MMR is presumed to be nick-directed in vivo, and is thought to discriminate daughter and template strands using a strand-specific nick.

Genes:
mutS (NGR_c00310): DNA mismatch repair protein MutS [K03555]
mutL (NGR_c04290): DNA mismatch repair protein MutL [K03572]
uvrD2 (NGR_c20770): DNA helicase II [K03657; EC 5.6.2.4]
uvrD1 (NGR_b14150): UvrD2 DNA helicase [K03657; EC 5.6.2.4]
xseA (NGR_c36360): exodeoxyribonuclease VII, large subunit [K03601; EC 3.1.11.6]
xseB (NGR_c04980): exodeoxyribonuclease VII small subunit [K03602; EC 3.1.11.6]
recJ (NGR_c14030): single-stranded-DNA-specific exonuclease RecJ [K07462; EC 3.1.-.-]
NGR_c15580: ssDNA-binding protein [K03111]
dnaE2 (NGR_c10730): DNA polymerase III, alpha subunit [K02337; EC 2.7.7.7]
dnaN (NGR_c36750): DNA polymerase III, beta subunit [K02338; EC 2.7.7.7]
dnaX (NGR_c35580): DNA polymerase III, subunits gamma and tau [K02343; EC 2.7.7.7]
NGR_c33410: DNA polymerase III, delta subunit protein [K02340; EC 2.7.7.7]
NGR_c16060: DNA polymerase III, delta prime subunit [K02341; EC 2.7.7.7]
dnaQ (NGR_c33540): DNA polymerase III, epsilon subunit [K02342; EC 2.7.7.7]
NGR_c09050: DNA polymerase III, chi subunit protein [K02339; EC 2.7.7.7]
ligA (NGR_c20970): DNA ligase [K01972; EC 6.5.1.2]
